One subsystem of Model Exported from COBRA Toolbox (emilpaulitz/PCM), a genome-scale metabolic model of an organism or community that the file does not name: 4 reactions and 1 gene.

1. NAD kinase, EC 2.7.1.23
   Adenosine 5-triphosphate + NAD+ => NADP+ + Adenosine 5-diphosphate + H+, proton  (chloroplast)
   Genes: ATZin9_1G29890

2. NADPH:NAD+ oxidoreductase, EC 1.6.1.1, 1.6.1.2, 1.6.1.3
   NAD+ + NADPH <=> NADH + NADP+  (chloroplast)

3. NADP+ 2'-phosphohydrolase, EC 3.1.3.108
   H2O, water + NADP+ => NAD+ + Orthophosphate  (chloroplast)
   Note: Evidence and GPR from Uniprot or BRENDA

4. ATP:NADH 2'-phosphotransferase, EC 2.7.1.86
   Adenosine 5-triphosphate + NADH => NADPH + Adenosine 5-diphosphate + H+, proton  (chloroplast)
   Note: Evidence and GPR from Uniprot or BRENDA

Subsystem: MetaCyc:NAD(P)/NADPH interconversion